AGORA2 Staphylococcus aureus subsp aureus ED133, a genome-scale metabolic model of Staphylococcus aureus subsp aureus ED133: subsystems with one or two reactions

Polycyclic aromatic hydrocarbon degradation
- 1-Hydroxy-2-naphthoate + 2 H+ + NADH + O2 => 1,2-Naphthalenediol + CO2 + H2O + NAD+ in the cytosol. Salicylate hydroxylase (EC 1.14.13.1), encoded by SAOV_RS12360.
- H+ + NADH + O2 + Salicylic acid, o-Hydroxybenzoic acid => Catechol + CO2 + H2O + NAD+ in the cytosol. salicylate,NADH:oxygen oxidoreductase (1-hydroxylating, decarboxylating) (EC 1.14.13.1), encoded by SAOV_RS12360.

Benzoate degradation
- 2-Hydroxymuconate <=> 4-Oxalocrotonate in the cytosol. 4-oxalocrotonate tautomerase (EC 5.3.2.6), encoded by SAOV_RS07145.

Aminobenzoate degradation
- 4-nitrophenyl phosphate(2-) + H2O => H+ + phosphate + 4-Hydroxynitrobenzene, p-Nitrophenol in the cytosol. 4-Nitrophenyl phosphate phosphohydrolase (EC 3.1.3.1, 3.1.3.2, 3.1.3.41), encoded by SAOV_RS14100.
- Benzamide + H2O => benzoate + Ammonium in the cytosol. Acylamide aminohydrolase (EC 3.5.1.4), encoded by SAOV_RS10880.

Methane metabolism
- formaldehyde + D-ribulose 5-phosphate(2-) <=> D-arabino-6-Phospho-hex-3-ulose in the cytosol. D-arabino-3-Hexulose 6-phosphate formaldehyde-lyase (EC 4.1.2.43), encoded by SAOV_RS03110.
- D-arabino-6-Phospho-hex-3-ulose <=> D-Fructose 6-phosphate in the cytosol. 6-phospho-3-hexuloisomerase (EC 5.3.1.27), encoded by SAOV_RS03115.

Oxidative phosphorylation
- 4 H+ [cytosol] + 0.5 O2 [cytosol] + Ubiquinol-8 [cytosol] => H2O [cytosol] + 4 H+ [extracellular space] + Ubiquinone-8 [cytosol]. Cytochrome Cbb3 oxidase (Ubiquinol) (EC 1.10.3.10), encoded by 685039.3.1038_10.peg or 685039.3.1039_9.peg or 685039.3.1040_9.peg or 685039.3.1041_11.peg or 685039.3.1042_12.peg.
- H2O + Diphosphate => H+ + 2 phosphate in the cytosol. Inorganic Diphosphatase (EC 3.6.1.1), encoded by SAOV_RS10615.

tRNA Charging
- L-Glutamyl-tRNA(Glu) + H+ + NADPH => L-Glutamate 1-semialdehyde + NADP+ + tRNA (Glu) in the cytosol. glutamyl-tRNA reductase (EC 1.2.1.70), encoded by SAOV_RS08675.
- ATP + L-glutamate + tRNA (Glu) => AMP + L-Glutamyl-tRNA(Glu) + Diphosphate in the cytosol. Glutamyl-tRNA synthetase (EC 6.1.1.17), encoded by SAOV_RS02900.

Miscellaneous
- CO2 + H2O <=> H+ + Bicarbonate in the cytosol. Carboxylic Acid Dissociation (EC 4.2.1.1), no gene assigned.

Selenoamino acid metabolism
- H2O + selenomethionine <=> 2-Oxobutanoate + Methaneselenol + Ammonium in the cytosol. Cystathionine Gamma-Lyase (EC 4.4.1.1), encoded by 685039.3.507.peg.

Biosynthesis of siderophore group nonribosomal peptides
- H2O + Isochorismate => 2,3-Dihydro-2,3-dihydroxybenzoate + Pyruvate in the cytosol. isochorismatase (EC 3.3.2.1), encoded by SAOV_RS14205.

Nitrogen metabolism
- NADH + 2 Nitric oxide + 2 O2 => H+ + NAD+ + 2 Nitrate in the cytosol. nitric oxide dioxygenase (EC 1.14.12.17), encoded by 685039.3.187_87.peg.
- NADPH + 2 Nitric oxide + 2 O2 => H+ + NADP+ + 2 Nitrate in the cytosol. nitric oxide dioxygenase (EC 1.14.12.17), encoded by 685039.3.187_87.peg.

Lipoate metabolism
- ATP + Lipoate <=> lipoyl-AMP(1-) + Diphosphate in the cytosol. RE1944 (EC 2.3.1.65), encoded by SAOV_RS01800 or SAOV_RS04985.

Sulfur metabolism
- 5 H+ + 3 NADPH + Sulfite => 3 H2O + Hydrogen sulfide + 3 NADP+ in the cytosol. sulfite reductase (NADPH2) (EC 1.8.1.2), encoded by 685039.3.2738_15.peg or 685039.3.2739_15.peg.
- H+ + NADPH + Oxidized thioredoxin <=> NADP+ + Reduced thioredoxin in the cytosol. Thioredoxin reductase (EC 1.8.1.9), encoded by SAOV_RS12720 or SAOV_RS07755 or SAOV_RS04115.

Others
- H2O + Peptide-L-methionine + Oxidized thioredoxin <=> Peptide-L-methionine (R)-S-oxide + Reduced thioredoxin in the cytosol. Peptide-methionine thioredoxin-disulfide S-oxidoreductase, encoded by SAOV_RS07460.